Model Exported from COBRA Toolbox (SystemsBioinformatics/ecmtool): Histidine metabolism
Organism: an organism or community that the file does not name
11 reactions and 12 genes.

1. Ribose-phosphate pyrophosphokinase, EC 2.7.6.1
   ATP + ribose-5-phosphate <-> AMP + H+ + PRPP  (cytosol_0)
   Genes: RL_RS17860
   Note: Prs detected in bacteroid proteome; gene essential for growth on minimal media with succinate according to Wheatley et al. 2017

2. ATP phosphoribosyltransferase, EC 2.4.2.17
   ATP + PRPP -> PPi + Phosphoribosyl-ATP  (cytosol_0)
   Genes: RL_RS04600 and RL_RS04595
   Note: Insertions in both genes cause growth defects on minimal media according to Wheatley et al. 2017

3. Phosphoribosyl-ATP pyrophosphatase, EC 3.6.1.31
   H2O + Phosphoribosyl-ATP -> PPi + H+ + Phosphoribosyl-AMP  (cytosol_0)
   Genes: RL_RS00205
   Note: hisE essential for growth on minimal media according to Wheatley et al. 2017

4. Phosphoribosyl-AMP cyclohydrolase, EC 3.5.4.19
   H2O + Phosphoribosyl-AMP <-> phosphoribosylformiminoaicar-phosphate  (cytosol_0)
   Genes: RL_RS13050
   Note: Abundance of HisI 5-fold increased in bacteroid proteome, gene 4-fold up-regulated; insertions cause growth defects on minimal media according to Wheatley et al. 2017

5. Phosphoribosylformimino-5-aminoimidazole carboxamide ribotide isomerase, EC 5.3.1.16
   phosphoribosylformiminoaicar-phosphate <-> phosphoribulosylformimino-AICAR-phosphate  (cytosol_0)
   Genes: RL_RS00215
   Note: HisA essential for growth on minimal media according to Wheatley et al. 2017

6. imidazole glycerol phosphate, EC 4.1.3.-
   L-Glutamine + phosphoribulosylformimino-AICAR-phosphate -> L-Glutamate + H+ + D-erythro-imidazol-glycerol-phosphate + AICAR  (cytosol_0)
   Genes: RL_RS00230 and RL_RS00210
   Note: Both proteins detected in bacteroid proteome; genes essential for growth on minimal media according to Wheatley et al. 2017

7. Histidinol-phosphate aminotransferase, EC 2.6.1.9
   2-Oxoglutarate + L-histidinol-phosphate <-> L-Glutamate + imidazole acetol-phosphate  (cytosol_0)
   Genes: RL_RS22370
   Note: HisC1 detected in bacteroid proteome; insertions cause growth defects on minimal media according to Wheatley et al. 2017; RL_RS07695 and RL_RS23840 also annotated with this function, but only disruption of RL_RS22370 seems to be detrimental according to gene essentiality data

8. Imidazoleglycerol-phosphate dehydratase, EC 4.2.1.19
   D-erythro-imidazol-glycerol-phosphate -> H2O + imidazole acetol-phosphate  (cytosol_0)
   Genes: RL_RS00240
   Note: HisB detected in bacteroid proteome; gene essential for growth on minimal media according to Wheatley et al. 2017

9. L-Histidinol-phosphate phosphohydrolase, EC 3.1.3.15
   H2O + L-histidinol-phosphate -> Phosphate + L-Histidinol  (cytosol_0)
   Genes: RL_RS21110
   Note: HisN detected in bacteroid proteome; insertions cause growth defects on minimal media according to Wheatley et al. 2017

10. Histidinol dehydrogenase, EC 1.1.1.23
   NAD + L-Histidinol <-> NADH + H+ + L-Histidinal  (cytosol_0)
   Genes: RL_RS03225
   Note: HisD1 detected in bacteroid proteome; gene essential for growth on minimal media according to Wheatley et al. 2017

11. Histidinal dehydrogenase, EC 1.1.1.23
   H2O + NAD + L-Histidinal -> NADH + 2 H+ + L-Histidine  (cytosol_0)
   Genes: RL_RS03225
   Note: HisD1 detected in bacteroid proteome; gene essential for growth on minimal media according to Wheatley et al. 2017